One subsystem of 1496.6007.PATRIC.KEGGprot.bhi (csbl/cdifficile_diet_interactions), a genome-scale metabolic model of an organism or community that the file does not name: 4 reactions and 4 genes.
The model file names no subsystems; reactions are grouped by the subsystem or pathway that their identifiers have in BiGG, VMH, KEGG or MetaCyc, so a group may be only a fragment of its pathway.
Identifiers like era:ERE_05920 are KEGG genes, often of other species, which seem to stand in for this genome's matching genes.

1. 3-Deoxy-Manno-Octulosonate-8-Phosphatase, EC 3.1.3.45
   3-Deoxy-D-manno-octulosonate8-phosphate + H2O => KDO + Phosphate  (cytosol)
   Genes: era:ERE_05920

2. CTP:3-deoxy-D-manno-octulosonate cytidylyltransferase, EC 2.7.7.38
   CTP + KDO => CMP-KDO + PPi + H+  (cytosol)
   Genes: cmed:FE773_05215

3. Udp-2,3-Bis(3-Hydroxytetradecanoyl)Glucosamine:2,3-Bis-(3-Hydroxytetradecanoyl)-Alpha-D-Glucosaminyl-1-Phosphate 2,3-Bis(3-Hydroxytetradecanoyl)-Glucosaminyltransferase, EC 2.4.1.182
   UDP-2,3-bis(3-hydroxytetradecanoyl)glucosamine + Lipid X <=> Lipid A disaccharide + UDP  (cytosol)
   Genes: bacc:BRDCF_p905

4. Endotoxin Synthesis (myristoyl transferase), EC 2.3.1.-
   kdo2-lipid a + ACP <=> Lauroyl-KDO2-lipid IV(A) + Myristoyl-ACP  (cytosol)
   Genes: btrh:F543_17070

Genes: era:ERE_05920, bacc:BRDCF_p905, cmed:FE773_05215, btrh:F543_17070

Subsystem: Lipopolysaccharide biosynthesis